De Novo Triacylglycerol Biosynthesis TG(i-24:0/i-24:0/a-15:0) (SMP0111837, PW112880)

Organism: Bos taurus
Category: Metabolic

Description
A triglyceride (TG, triacylglycerol, TAG, or triacylglyceride) is an ester derived from glycerol and three fatty acids. Triglycerides are the main constituents of body fat in humans and other animals, as well as vegetable fat. They are also present in the blood to enable the bidirectional transference of adipose fat and blood glucose from the liver, and are a major component of human skin oils (Wikipedia). De novo biosynthesis of triglycerides is also known as the phosphatidic acid pathway, and it is mainly associated with the liver and adipose tissue. All membrane-localized enzymes are coloured dark green in the image. First, dihydroxyacetone phosphate (or glycerone phosphate) from glycolysis is used by the cytosolic enzyme glycerol-3-phosphate dehydrogenase [NAD(+)] to synthesize sn-glycerol 3-phosphate. Second, the mitochondrial outer membrane enzyme glycerol-3-phosphate acyltransferase esterifies an acyl-group to the sn-1 position of sn-glycerol 3-phosphate to form 1-acyl-sn-glycerol 3-phosphate (lysophosphatidic acid or LPA). The next three steps are localized to the endoplasmic reticulum membrane. The enzyme 1-acyl-sn-glycerol-3-phosphate acyltransferase converts LPA into phosphatidic acid (1,2-diacyl-sn-glycerol 3-phosphate) by esterifying an acyl-group to the sn-2 position of the glycerol backbone. Next, magnesium-dependent phosphatidate phosphatase catalyzes the conversion of phosphatidic acid into diacylglycerol. Last, the enzyme diacylglycerol O-acyltransferase synthesizes triacylglycerol from diacylglycerol and a fatty acyl-CoA.

Proteins
Glycerol-3-phosphate dehydrogenase [NAD(+)], cytoplasmic (GPD1, Q5EA88); Dihydroxyacetone phosphate acyltransferase (GNPAT, A4IF87); Lipin 1 (LPIN1, E1BPE8); Diacylglycerol O-acyltransferase 1 (DGAT1, Q8MK44); 1-acyl-sn-glycerol-3-phosphate acyltransferase alpha (AGPAT1, Q95JH2)

Metabolites
Anteisopentadecanoyl-CoA; Coenzyme A; DG(i-24:0/i-24:0/0:0); Dihydroxyacetone phosphate; Glycerol 3-phosphate; Hydrogen Ion; Isotetracosanoyl-CoA; LPA(i-24:0/0:0); NAD; NADH; PA(i-24:0/i-24:0); Phosphate; TG(i-24:0/i-24:0/a-15:0); Water

Steps
1. NADH + Dihydroxyacetone phosphate + Hydrogen Ion => NAD + Glycerol 3-phosphate; catalyst: Glycerol-3-phosphate dehydrogenase [NAD(+)], cytoplasmic (GPD1)
2. Isotetracosanoyl-CoA + Glycerol 3-phosphate => Coenzyme A + LPA(i-24:0/0:0); catalyst: Dihydroxyacetone phosphate acyltransferase (GNPAT)
3. Transport: LPA(i-24:0/0:0) [Mitochondrial Outer Membrane] => LPA(i-24:0/0:0) [Endoplasmic Reticulum Membrane]
4. Isotetracosanoyl-CoA + LPA(i-24:0/0:0) => Coenzyme A + PA(i-24:0/i-24:0); catalyst: 1-acyl-sn-glycerol-3-phosphate acyltransferase alpha (AGPAT1)
5. Water + PA(i-24:0/i-24:0) => Phosphate + DG(i-24:0/i-24:0/0:0); catalyst: Lipin 1 (LPIN1)
6. Anteisopentadecanoyl-CoA + DG(i-24:0/i-24:0/0:0) => Coenzyme A + TG(i-24:0/i-24:0/a-15:0); catalyst: Diacylglycerol O-acyltransferase 1 (DGAT1)

Linked pathways
Glycolysis via Dihydroxyacetone phosphate